Peptide metabolism in Staphylococcus aureus M0822
Subsystem of AGORA2 Staphylococcus aureus M0822, a genome-scale metabolic model of Staphylococcus aureus M0822, version 2.01. It holds 18 reactions and 3 genes.

1. Hydrolysis of L-alanyl-L-aspartate, EC 3.4.11.23
   L-alanyl-L-aspartate + Water <-> L-alanine + L-aspartate  (cytosol)
   Genes: B463_RS13305 or B463_RS08175 or B463_RS11070

2. Hydrolysis of L-alanyl-L-glutamine, EC 3.4.11.23
   L-alanyl-L-glutamine + Water <-> L-alanine + L-glutamine  (cytosol)
   Genes: B463_RS13305 or B463_RS08175 or B463_RS11070

3. Hydrolysis of L-alanyl-L-glutamate, EC 3.4.11.23
   L-alanyl-L-glutamate + Water <-> L-alanine + L-glutamate  (cytosol)
   Genes: B463_RS13305 or B463_RS08175 or B463_RS11070

4. Hydrolysis of L-alanylglycine, EC 3.4.11.23
   L-alanylglycine + Water <-> L-alanine + Glycine  (cytosol)
   Genes: B463_RS13305 or B463_RS08175 or B463_RS11070

5. Hydrolysis of L-alanyl-L-histidine, EC 3.4.11.23
   L-alanyl-L-histidine + Water <-> L-alanine + L-histidine  (cytosol)
   Genes: B463_RS13305 or B463_RS08175 or B463_RS11070

6. Hydrolysis of L-alanyl-L-leucine, EC 3.4.11.23
   L-alanyl-L-leucine + Water <-> L-alanine + L-leucine  (cytosol)
   Genes: B463_RS13305 or B463_RS08175 or B463_RS11070

7. Hydrolysis of L-alanyl-L-threonine, EC 3.4.11.23
   L-alanyl-L-threonine + Water <-> L-alanine + L-threonine  (cytosol)
   Genes: B463_RS13305 or B463_RS08175 or B463_RS11070

8. Hydrolysis of L-methionyl-L-alanine, EC 3.4.11.23
   Water + L-methionyl-L-alanine <-> L-alanine + L-methionine  (cytosol)
   Genes: B463_RS13305 or B463_RS08175 or B463_RS11070

9. Hydrolysis of Glycyl-L-methionine, EC 3.4.11.23
   Glycyl-L-methionine + Water <-> Glycine + L-methionine  (cytosol)
   Genes: B463_RS13305 or B463_RS08175 or B463_RS11070

10. Hydrolysis of Glycyl-L-asparagine, EC 3.4.11.23
   Glycyl-L-asparagine + Water <-> L-asparagine + Glycine  (cytosol)
   Genes: B463_RS13305 or B463_RS08175 or B463_RS11070

11. Hydrolysis of Glycyl-L-aspartate, EC 3.4.11.23
   Glycyl-L-aspartate + Water <-> L-aspartate + Glycine  (cytosol)
   Genes: B463_RS13305 or B463_RS08175 or B463_RS11070

12. Hydrolysis of Glycyl-L-glutamine, EC 3.4.11.23
   Glycyl-L-glutamine + Water <-> L-glutamine + Glycine  (cytosol)
   Genes: B463_RS13305 or B463_RS08175 or B463_RS11070

13. Hydrolysis of Glycyl-L-glutamate, EC 3.4.11.23
   Glycyl-L-glutamate + Water <-> L-glutamate + Glycine  (cytosol)
   Genes: B463_RS13305 or B463_RS08175 or B463_RS11070

14. Hydrolysis of Glycylleucine, EC 3.4.11.2
   Glycylleucine + Water <-> Glycine + L-leucine  (cytosol)
   Genes: B463_RS13305 or B463_RS08175 or B463_RS11070

15. Hydrolysis of Glycylphenylalanine, EC 3.4.11.2
   Glycylphenylalanine + Water <-> Glycine + L-phenylalanine  (cytosol)
   Genes: B463_RS13305 or B463_RS08175 or B463_RS11070

16. Hydrolysis of Prolylglycine, EC 3.4.13.18
   Glycylproline + Water <-> Glycine + L-proline  (cytosol)
   Genes: B463_RS13305 or B463_RS08175 or B463_RS11070

17. Hydrolysis of Glycyl-L-tyrosine, EC 3.4.11.23
   Glycyl-L-tyrosine + Water <-> Glycine + L-tyrosine  (cytosol)
   Genes: B463_RS13305 or B463_RS08175 or B463_RS11070

18. Gly-Cys aminopeptidase
   Gly-Cys + Water -> L-cysteine + Glycine  (cytosol)
   Genes: B463_RS13305 or B463_RS08175 or B463_RS11070

Genes: B463_RS13305, B463_RS08175, B463_RS11070